sulfide oxidation IV (metazoa) in an organism or community that the file does not name
Subsystem of Oscillatoria-nigro-viridis (paromita98/RECONSTRUCTION-OF-GENOME-SCALE-METABOLIC-MODEL), a genome-scale metabolic model of an organism or community that the file does not name. It holds 4 reactions.

reaction | equation | compartment | EC | gene rule | PMID
Sulfur:oxygen oxidoreductase | H2O + O2 + S => H+ + Sulfite | cytosol | 1.13.11.18 | - | -
thiosulfate:cyanide sulfurtranserase | HCN + H2S2O3 => H+ + Sulfite + Thiocyanate | cytosol | 2.8.1.1 | - | -
S-sulfanylglutathione:oxygen oxidoreductase | H2O + O2 + S-Sulfanylglutathione => 2 H+ + GSH + Sulfite | cytosol | 1.13.11.18 | - | -
R08677 | H+ + GSH + S <=> S-Sulfanylglutathione | cytosol | 1.13.11.18 | - | -